Path2Models BMID000000140871: Selenocompound metabolism
Organism: Archaeoglobus fulgidus (strain ATCC 49558 / VC-16 / DSM 4304 / JCM 9628 / NBRC 100126)
5 reactions and 6 genes.
The model assigns no subsystems; reactions are grouped by the KEGG pathway of their KEGG reaction, so a group may be only a fragment of its pathway. Arrows are two-way because the pipeline did not curate directions.

reaction | equation | compartment | EC | gene rule | PMID
Hydrogen selenide:NADP+ oxidoreductase | 2 H(+) + 3 H2O + 3 NADP(+) + hydrogen selenide ⇌ 5 H(+) + selenous acid + 3 NADPH | intracellular | 1.8.1.2, 1.8.1.9 | trxB [AF1554] | -
ATP:selenate adenylyltransferase | 2 H(+) + selenic acid + ATP ⇌ 2 H(+) + diphosphate(3-) + adenosine 5'-phosphoselenate | intracellular | 2.7.7.4 | sat [AF1667] or MetaCyc_GJBC_1701_MONOMER | -
Selenomethionine:tRNAMet ligase (AMP-forming) | diphosphate(3-) + AMP + Sem-tRNA(Met) ⇌ L-selenomethionine + ATP + tRNA(Met) | intracellular | 6.1.1.10 | metG [AF1453] | -
5-methyltetrahydropteroyltri-L-glutamate:L-selenohomocysteine Se-methyltransferase | 5 H(+) + L-selenomethionine + tetrahydropteroyltri-L-glutamate(4-) ⇌ 5 H(+) + selenohomocysteine + 5-methyltetrahydropteroyltri-L-glutamate(4-) | intracellular | 2.1.1.13, 2.1.1.14 | AF_RS10630 [AF2112] or MetaCyc_GJBC_2156_MONOMER | -
methaneselenol:NADP+ oxidoreductase | 2 H2O + 2 NADP(+) + methylselenol ⇌ 2 H(+) + Methylselenic acid + 2 NADPH | intracellular | 1.8.1.9 | trxB [AF1554] | -

Genes: trxB, metG, sat, MetaCyc_GJBC_1701_MONOMER, AF_RS10630, MetaCyc_GJBC_2156_MONOMER